Lactobacillus koreensis strain 26-25 (Tjmoutinho/Lactobacillus): Reactions with no subsystem (part 1 of 2)
Organism: Levilactobacillus koreensis
275 reactions and 210 genes.

1. N-Acyl-L-aspartate amidohydrolase, EC 3.5.1.15
   H2O + N-Acyl-L-aspartate <=> L-Aspartate + Carboxylic acid  (cytosol)
   Genes: 637971_._3_._peg_._814

2. aminopeptidase, EC 3.4.13.18
   H2O + gly-asp-L <=> Glycine + L-Aspartate  (cytosol)
   Genes: (637971_._3_._peg_._1797 or 637971_._3_._peg_._631) or 637971_._3_._peg_._2802

3. Gly-Phe aminopeptidase, EC 3.4.11.2
   H2O + Gly-Phe <=> Glycine + L-Phenylalanine  (cytosol)
   Genes: (637971_._3_._peg_._1797 or 637971_._3_._peg_._631) or 637971_._3_._peg_._2802

4. aminopeptidase, EC 3.4.13.18
   H2O + L-alanylglycine <=> Glycine + L-Alanine  (cytosol)
   Genes: (637971_._3_._peg_._1797 or 637971_._3_._peg_._631) or 637971_._3_._peg_._2802

5. Gly-Try aminopeptidase, EC 3.4.11.2
   H2O + Gly-Tyr <=> Glycine + L-Tyrosine  (cytosol)
   Genes: (637971_._3_._peg_._1797 or 637971_._3_._peg_._631) or 637971_._3_._peg_._2802

6. aminopeptidase, EC 3.4.13.18
   H2O + Gly-Gln <=> Glycine + L-Glutamine  (cytosol)
   Genes: (637971_._3_._peg_._1797 or 637971_._3_._peg_._631) or 637971_._3_._peg_._2802

7. Gly-Cys aminopeptidase, EC 3.4.11.2
   H2O + Gly-Cys <=> Glycine + L-Cysteine  (cytosol)
   Genes: (637971_._3_._peg_._1797 or 637971_._3_._peg_._631) or 637971_._3_._peg_._2802

8. methionyl aminopeptidase
   H2O + gly-glu-L <=> L-Glutamate + Glycine  (cytosol)
   Genes: (637971_._3_._peg_._1797 or 637971_._3_._peg_._631) or 637971_._3_._peg_._2802

9. 10-Formyltetrahydrofolate:L-glutamate ligase (ADP-forming), EC 6.3.2.12, 6.3.2.17
   ATP + L-Glutamate + 10-Formyltetrahydrofolate => ADP + Phosphate + H+ + 10-Formyl-THF-L-glutamate  (cytosol)
   Genes: 637971_._3_._peg_._144 and 637971_._3_._peg_._144

10. methionyl aminopeptidase
   H2O + ala-L-glu-L <=> L-Glutamate + L-Alanine  (cytosol)
   Genes: (637971_._3_._peg_._1797 or 637971_._3_._peg_._631) or 637971_._3_._peg_._2802

11. 4-Hydroxy-L-glutamate:2-oxoglutarate aminotransferase, EC 2.6.1.23
   2-Oxoglutarate + 4-Hydroxy-L-glutamate <=> L-Glutamate + 4-Hydroxy-2-oxoglutarate  (cytosol)
   Genes: 637971_._3_._peg_._2703 or 637971_._3_._peg_._55

12. ATP:L-glutamate 1-phosphotransferase, EC 2.7.2.13
   ATP + L-Glutamate + H+ <=> ADP + L-Glutamyl 1-phosphate  (cytosol)
   Genes: 637971_._3_._peg_._283

13. GramPositiveBiomass auto biomass
   41.2914 ATP + 0.00793966 NAD + 0.00793966 NADP + 0.00793966 CoA + 0.00793966 FAD + 0.00793966 Pyridoxal phosphate + 0.00793966 S-Adenosyl-L-methionine + 0.261005 L-Glutamate + 0.00793966 Heme + 0.00793966 Mn2+ + 0.409331 Glycine + 0.00793966 Zn2+ + 0.267561 L-Alanine + 0.0424026 GTP + 0.323695 L-Lysine + 0.148326 L-Aspartate + 0.00793966 GSH + 0.00793966 Sulfate + 0.193398 L-Arginine + 0.0261242 CTP + 0.261005 L-Glutamine + 0.216753 L-Serine + 0.00793966 TPP + 0.00793966 Cu2+ + 0.113498 L-Methionine + 0.0282247 UTP + 0.00793966 Ca2+ + 0.0544956 L-Tryptophan + 0.176189 L-Phenylalanine + 41.257 H+ + 0.11104 L-Tyrosine + 0.056954 L-Cysteine + 0.00793966 Tetrahydrofolate + 0.00793966 Cl- + 0.34746 L-Leucine + 0.0136437 dATP + 0.00793966 Putrescine + 0.0819482 L-Histidine + 0.161028 L-Proline + 0.148326 L-Asparagine + 0.00793966 Co2+ + 0.307716 L-Valine + 0.186842 L-Threonine + 0.00793966 Calomide + 0.00793966 10-Formyltetrahydrofolate + 0.00793966 K+ + 0.00793966 Riboflavin + 0.0132299 dGTP + 0.00793966 Mg + 0.00793966 Spermidine + 0.270429 L-Isoleucine + 0.00793966 5-Methyltetrahydrofolate + 0.0132299 dCTP + 0.0136437 TTP + 0.00793966 Siroheme + 0.00180606 Bactoprenyl diphosphate + 0.00793966 Fe2+ + 0.00793966 fe3 + 0.00180606 tcam + 0.00793966 ACP + 0.00793966 2-Demethylmenaquinone 8 + 0.00793966 Menaquinone 8 + 0.00858713 phosphatidylethanolamine dioctadecanoyl + 0.00858713 Phosphatidylglycerol dioctadecanoyl + 0.00793966 Ubiquinone-8 + 0.00180606 Peptidoglycan polymer (n subunits) + 0.00180606 glycerol teichoic acid (n=45), linked, unsubstituted + 0.00180606 glycerol teichoic acid (n=45), linked, D-ala substituted + 0.00180606 glycerol teichoic acid (n=45), linked, glucose substituted + 0.00858713 Diisoheptadecanoylphosphatidylethanolamine + 0.00858713 Dianteisoheptadecanoylphosphatidylethanolamine + 0.00858713 Diisoheptadecanoylphosphatidylglycerol + 0.00858713 Dianteisoheptadecanoylphosphatidylglycerol + 0.00180606 Stearoyllipoteichoic acid (n=24), linked, unsubstituted + 0.00180606 Isoheptadecanoyllipoteichoic acid (n=24), linked, unsubstituted + 0.00180606 Anteisoheptadecanoyllipoteichoic acid (n=24), linked, unsubstituted + 0.00180606 Stearoyllipoteichoic acid (n=24), linked, glucose substituted + 0.00180606 Isoheptadecanoyllipoteichoic acid (n=24), linked, glucose substituted + 0.00180606 Anteisoheptadecanoyllipoteichoic acid (n=24), linked, glucose substituted + 0.00180606 Stearoyllipoteichoic acid (n=24), linked, N-acetyl-D-glucosamine + 0.00180606 Isoheptadecanoyllipoteichoic acid (n=24), linked, N-acetyl-D-glucosamine + 0.00180606 Anteisoheptadecanoyllipoteichoic acid (n=24), linked, N-acetyl-D-glucosamine + 0.00180606 Stearoyllipoteichoic acid (n=24), linked, D-alanine substituted + 0.00180606 Isoheptadecanoyllipoteichoic acid (n=24), linked, D-alanine substituted + 0.00180606 Anteisoheptadecanoyllipoteichoic acid (n=24), linked, D-alanine substituted + 0.00858713 Stearoylcardiolipin (B. subtilis) + 0.00858713 Isoheptadecanoylcardiolipin (B. subtilis) + 0.00858713 Anteisoheptadecanoylcardiolipin (B. subtilis) + Protein biosynthesis + DNA replication + RNA transcription => 45.354 H2O + 41.257 ADP + 41.2491 Phosphate + 0.184893 PPi + 0.00793966 Dimethylbenzimidazole + 0.00793966 Cobinamide + Biomass + 0.00793966 apo-ACP + 0.00722423 Peptidoglycan polymer (n-1 subunits)  (cytosol)

14. Teichoic acid (glucose substituted) export, EC 3.6.3.40
   Prenol-45n teichoic acid-glucose substituted + Peptidoglycan polymer (n-1 subunits) <=> H+ + Undecaprenylphosphate + glycerol teichoic acid (n=45), linked, glucose substituted  (cytosol)
   Genes: 637971_._3_._peg_._2527 and 637971_._3_._peg_._253

15. Teichoic acid (unsubstituted) export, EC 3.6.3.40
   Prenol-45n teichoic acid + Peptidoglycan polymer (n-1 subunits) <=> H+ + Undecaprenylphosphate + glycerol teichoic acid (n=45), linked, unsubstituted  (cytosol)
   Genes: 637971_._3_._peg_._2527 and 637971_._3_._peg_._253

16. Teichoic acid (D-alanine substituted) export, EC 3.6.3.40
   Prenol-45n teichoic acid-alanine substituted + Peptidoglycan polymer (n-1 subunits) <=> H+ + Undecaprenylphosphate + glycerol teichoic acid (n=45), linked, D-ala substituted  (cytosol)
   Genes: 637971_._3_._peg_._2527 and 637971_._3_._peg_._253

17. Peptidoglycan subunit synthesis
   Undecaprenyl-diphospho-N-acetylmuramoyl--N-acetylglucosamine-L-ala-D-glu-meso-2-6-diaminopimeloyl-D-ala-D-ala + Peptidoglycan polymer (n-1 subunits) <=> Bactoprenyl diphosphate + Peptidoglycan polymer (n subunits)  (cytosol)
   Genes: 637971_._3_._peg_._2303 or 637971_._3_._peg_._2701

18. methionyl aminopeptidase
   H2O + ala-L-Thr-L <=> L-Alanine + L-Threonine  (cytosol)
   Genes: (637971_._3_._peg_._1797 or 637971_._3_._peg_._631) or 637971_._3_._peg_._2802

19. aminopeptidase, EC 3.4.13.18
   H2O + Ala-Gln <=> L-Alanine + L-Glutamine  (cytosol)
   Genes: (637971_._3_._peg_._1797 or 637971_._3_._peg_._631) or 637971_._3_._peg_._2802

20. aminopeptidase, EC 3.4.13.18
   H2O + ala-L-asp-L <=> L-Alanine + L-Aspartate  (cytosol)
   Genes: (637971_._3_._peg_._1797 or 637971_._3_._peg_._631) or 637971_._3_._peg_._2802

21. aminopeptidase, EC 3.4.13.18
   H2O + Ala-His <=> L-Alanine + L-Histidine  (cytosol)
   Genes: (637971_._3_._peg_._1797 or 637971_._3_._peg_._631) or 637971_._3_._peg_._2802

22. methionyl aminopeptidase
   H2O + H+ + met-L-ala-L <=> L-Alanine + L-Methionine  (cytosol)
   Genes: (637971_._3_._peg_._1797 or 637971_._3_._peg_._631) or 637971_._3_._peg_._2802

23. aminopeptidase, EC 3.4.13.18
   H2O + Gly-Met <=> Glycine + L-Methionine  (cytosol)
   Genes: (637971_._3_._peg_._1797 or 637971_._3_._peg_._631) or 637971_._3_._peg_._2802

24. Gly-Leu aminopeptidase, EC 3.4.11.2
   H2O + Gly-Leu <=> Glycine + L-Leucine  (cytosol)
   Genes: (637971_._3_._peg_._1797 or 637971_._3_._peg_._631) or 637971_._3_._peg_._2802

25. Glycodeoxycholate amidohydrolase, EC 3.5.1.24
   H2O + Glycodeoxycholate <=> Glycine + Deoxycholate  (cytosol)
   Genes: 637971_._3_._peg_._1662 or 637971_._3_._peg_._2518

26. methionyl aminopeptidase
   H2O + gly-asn-L <=> Glycine + L-Asparagine  (cytosol)
   Genes: (637971_._3_._peg_._1797 or 637971_._3_._peg_._631) or 637971_._3_._peg_._2802

27. Taurodeoxycholate amidohydrolase, EC 3.5.1.24
   H2O + Taurodeoxycholate <=> Taurine + Deoxycholate  (cytosol)
   Genes: 637971_._3_._peg_._1662 or 637971_._3_._peg_._2518

28. thiazole phosphate synthesis
   ATP + L-Tyrosine + L-Cysteine + 1-deoxy-D-xylulose5-phosphate => H2O + CO2 + PPi + AMP + L-Alanine + 2 H+ + 4-Methyl-5--2-phosphoethyl-thiazole + 4-Hydroxy-benzylalcohol  (cytosol)
   Genes: 637971_._3_._peg_._2360

29. O-Acylcarnitine acylhydrolase, EC 3.1.1.28
   H2O + O-Acylcarnitine <=> Carboxylic acid + H+ + Carnitine  (cytosol)
   Genes: 637971_._3_._peg_._1843

30. Acyl-CoA hydrolase, EC 3.1.2.18, 3.1.2.19, 3.1.2.20
   H2O + Acyl-CoA <=> CoA + Carboxylic acid + 2 H+  (cytosol)
   Genes: 637971_._3_._peg_._1189

31. rxn07056, EC 3.5.1.1, 3.5.1.12, 3.5.1.19
   H2O + Amide <=> NH3 + Carboxylic acid  (cytosol)
   Genes: 637971_._3_._peg_._1395 or 637971_._3_._peg_._1752 or 637971_._3_._peg_._1912

32. isohexadecanoyl-lipoteichoic acid synthesis (n=24), linked, unsubstituted, EC 2.7.8.12
   24 CDPglycerol + Diglucosyl-1,2 diisohexadecanoylglycerol <=> 24 CMP + 24 H+ + Isohexadecanoyllipoteichoic acid (n=24), linked, unsubstituted  (cytosol)
   Genes: 637971_._3_._peg_._2528

33. isohexadecanoyl-lipoteichoic acid synthesis (n=24), unlinked, D-alanine substituted
   24 ATP + 24 D-Alanine + Isohexadecanoyllipoteichoic acid (n=24), linked, unsubstituted => 24 PPi + 24 AMP + 48 H+ + Isohexadecanoyllipoteichoic acid (n=24), linked, D-alanine substituted  (cytosol)
   Genes: 637971_._3_._peg_._2497

34. isohexadecanoyl-lipoteichoic acid synthesis (n=24), linked, glucose substituted, EC 2.4.1.52
   24 UDP-glucose + Isohexadecanoyllipoteichoic acid (n=24), linked, unsubstituted <=> 24 UDP + Isohexadecanoyllipoteichoic acid (n=24), linked, glucose substituted  (cytosol)
   Genes: 637971_._3_._peg_._2328 or 637971_._3_._peg_._2329

35. DNA replication
   => DNA replication  (cytosol)
   Genes: 637971_._3_._peg_._1163 and 637971_._3_._peg_._1166 and 637971_._3_._peg_._1167 and 637971_._3_._peg_._1172 and 637971_._3_._peg_._1173 and 637971_._3_._peg_._2175 and 637971_._3_._peg_._23 and 637971_._3_._peg_._2413 and 637971_._3_._peg_._2559 and 637971_._3_._peg_._2567 and 637971_._3_._peg_._2568 and 637971_._3_._peg_._2577 and 637971_._3_._peg_._2592 and 637971_._3_._peg_._2598 and 637971_._3_._peg_._2599 and 637971_._3_._peg_._2768 and 637971_._3_._peg_._2785 and 637971_._3_._peg_._350 and 637971_._3_._peg_._356

36. ATP:guanidinoethyyl-methyl-phosphate phosphotransferase, EC 2.7.3.7
   ATP + Guanidinoethyl methyl phosphate <=> ADP + H+ + N'-Phosphoguanidinoethyl methyl phosphate  (cytosol)
   Genes: 637971_._3_._peg_._244

37. ATP:D-ribose-5-phosphate 1-phosphotransferase, EC 2.7.1.18
   ATP + H+ + ribose-5-phosphate <=> ADP + Ribose 1,5-bisphosphate  (cytosol)
   Genes: 637971_._3_._peg_._189

38. rxn03463, EC 2.4.99.8
   CMP-N-acetylneuraminate + GT1a <=> CMP + H+ + GQ1  (cytosol)
   Genes: 637971_._3_._peg_._2795

39. Acylneuraminyl hydrolase, EC 3.2.1.18
   Neu5Ac + GT1b <=> H2O + GQ1  (cytosol)
   Genes: 637971_._3_._peg_._1754 or 637971_._3_._peg_._825

40. Lactose galactohydrolase, EC 3.2.1.108, 3.2.1.23
   H2O + LACT <=> D-Glucose + Galactose  (cytosol)
   Genes: 637971_._3_._peg_._1058 or (637971_._3_._peg_._559 or 637971_._3_._peg_._820) or 637971_._3_._peg_._1057 or (637971_._3_._peg_._559 or 637971_._3_._peg_._820)

41. Maltodextrin glucosidase (maltopentaose)
   H2O + Maltopentaose <=> D-Glucose + Maltotetraose  (cytosol)
   Genes: 637971_._3_._peg_._1458 or 637971_._3_._peg_._890

42. D-Glucose-1-phosphate:D-glucose-1-phosphate 6-phosphotransferase, EC 2.7.1.41
   2 H+ + 2 Glucose-1-phosphate <=> D-Glucose + D-glucose-1,6-biphosphate  (cytosol)
   Genes: 637971_._3_._peg_._1614

43. Maltodextrin glucosidase (maltohexaose)
   H2O + Maltohexaose <=> D-Glucose + Maltopentaose  (cytosol)
   Genes: 637971_._3_._peg_._1458 or 637971_._3_._peg_._890

44. Maltodextrin glucosidase (maltotetraose)
   H2O + Maltotetraose <=> D-Glucose + Amylotriose  (cytosol)
   Genes: 637971_._3_._peg_._1458 or 637971_._3_._peg_._890

45. D-glucose aldose-ketose-isomerase, EC 5.3.1.5
   D-Glucose <=> D-Fructose  (cytosol)
   Genes: 637971_._3_._peg_._1422 or 637971_._3_._peg_._204

46. ATP:D-fructose 6-phosphotransferase, EC 2.7.1.1, 2.7.1.4
   ATP + D-Fructose <=> ADP + H+ + D-fructose-6-phosphate  (cytosol)
   Genes: 637971_._3_._peg_._850

47. ITP:D-fructose-6-phosphate 1-phosphotransferase, EC 2.7.1.11
   ITP + D-fructose-6-phosphate <=> H+ + IDP + D-fructose-1,6-bisphosphate  (cytosol)
   Genes: 637971_._3_._peg_._2053 or 637971_._3_._peg_._2276

48. UTP:D-fructose-6-phosphate 1-phosphotransferase, EC 2.7.1.11
   UTP + D-fructose-6-phosphate <=> UDP + H+ + D-fructose-1,6-bisphosphate  (cytosol)
   Genes: 637971_._3_._peg_._2053 or 637971_._3_._peg_._2276

49. ADP:D-fructose-6-phosphate 1-phosphotransferase, EC 2.7.1.146
   ADP + D-fructose-6-phosphate <=> AMP + 2 H+ + D-fructose-1,6-bisphosphate  (cytosol)
   Genes: 637971_._3_._peg_._2383

50. CTP:D-fructose-6-phosphate 1-phosphotransferase, EC 2.7.1.11
   CTP + D-fructose-6-phosphate <=> H+ + CDP + D-fructose-1,6-bisphosphate  (cytosol)
   Genes: 637971_._3_._peg_._2053 or 637971_._3_._peg_._2276

51. D-mannose-6-phosphate aldose-ketose-isomerase, EC 5.3.1.8
   D-mannose-6-phosphate <=> D-fructose-6-phosphate  (cytosol)
   Genes: 637971_._3_._peg_._1664

52. D-glucose-6-phosphate aldose-ketose-isomerase, EC 5.3.1.9
   D-glucose-6-phosphate <=> D-fructose-6-phosphate  (cytosol)
   Genes: 637971_._3_._peg_._204

53. beta-D-fructose-2,6-bisphosphate 2-phosphohydrolase, EC 3.1.3.46
   H2O + D-Fructose 2,6-bisphosphate <=> Phosphate + 2 H+ + D-fructose-6-phosphate  (cytosol)
   Genes: 637971_._3_._peg_._1481 or 637971_._3_._peg_._621

54. Maltodextrin glucosidase (maltoheptaose)
   H2O + Maltoheptaose <=> D-Glucose + Maltohexaose  (cytosol)
   Genes: 637971_._3_._peg_._1458 or 637971_._3_._peg_._890

55. beta-glucosidase (methyl-alpha-D-glucoside), EC 3.2.1.21
   H2O + alpha-Methyl-D-glucoside <=> D-Glucose + Methanol  (cytosol)
   Genes: 637971_._3_._peg_._1754 or 637971_._3_._peg_._825

56. beta-glucosidase, EC 3.2.1.21
   H2O + beta-Methylglucoside <=> D-Glucose + Methanol  (cytosol)
   Genes: 637971_._3_._peg_._1754 or 637971_._3_._peg_._825

57. Gal-beta1->3GalNAc-beta1->4Gal-beta1->4Glc-beta1->1'Cer galactohydrolase, EC 3.2.1.23
   H2O + GA1 <=> Galactose + GA2  (cytosol)
   Genes: 637971_._3_._peg_._559 or 637971_._3_._peg_._820

58. rxn06752, EC 3.2.1.18
   H2O + GM2 <=> Neu5Ac + GA2  (cytosol)
   Genes: 637971_._3_._peg_._1754 or 637971_._3_._peg_._825

59. rxn06394, EC 3.2.1.18
   Neu5Ac + LacCer <=> H2O + GM3  (cytosol)
   Genes: 637971_._3_._peg_._1754 or 637971_._3_._peg_._825

60. rxn03467, EC 3.2.1.18
   H2O + GT1b <=> Neu5Ac + GD1b  (cytosol)
   Genes: 637971_._3_._peg_._1754 or 637971_._3_._peg_._825

61. rxn06760, EC 3.2.1.18
   Neu5Ac + GM1 <=> H2O + GD1a  (cytosol)
   Genes: 637971_._3_._peg_._1754 or 637971_._3_._peg_._825

62. rxn03185, EC 2.4.99.8
   CMP-N-acetylneuraminate + GD1a <=> CMP + H+ + GT1b  (cytosol)
   Genes: 637971_._3_._peg_._2795

63. rxn06759, EC 2.4.99.8
   CMP-N-acetylneuraminate + GM1 <=> CMP + H+ + GD1b  (cytosol)
   Genes: 637971_._3_._peg_._2795

64. ATP:nucleoside-phosphate phosphotransferase, EC 2.7.4.4
   ATP + Nucleoside phosphate <=> ADP + NDP  (cytosol)
   Genes: 637971_._3_._peg_._2788

65. diacylglycerol kinase (n-C14:1), EC 2.7.1.107
   ATP + 1,2-Diacyl-sn-glycerol ditetradec-7-enoyl <=> ADP + 1,2-ditetradec-7-enoyl-sn-glycerol 3-phosphate  (cytosol)
   Genes: 637971_._3_._peg_._2538

66. CDP-diacylglycerol synthetase (n-C14:1), EC 2.7.7.41
   CTP + 1,2-ditetradec-7-enoyl-sn-glycerol 3-phosphate <=> PPi + H+ + CDP-1,2-ditetradec-7-enoylglycerol  (cytosol)
   Genes: 637971_._3_._peg_._2475

67. Phosphatidylglycerol synthase (n-C14:1), EC 2.7.8.5
   Glycerol-3-phosphate + CDP-1,2-ditetradec-7-enoylglycerol <=> CMP + Phosphatidylglycerophosphate ditetradec-7-enoyl  (cytosol)
   Genes: 637971_._3_._peg_._130

68. anteisoheptadecanoyl-Diacylglycerol kinase, EC 2.7.1.107
   ATP + 1,2-Dianteisoheptadecanoyl-sn-glycerol <=> ADP + 1,2-dianteisoheptadecanoyl-sn-glycerol 3-phosphate  (cytosol)
   Genes: 637971_._3_._peg_._2538

69. anteisoheptadecanoyl-phosphatidate cytidylyltransferase, EC 2.7.7.41
   CTP + 1,2-dianteisoheptadecanoyl-sn-glycerol 3-phosphate <=> PPi + H+ + CDP-1,2-dianteisoheptadecanoylglycerol  (cytosol)
   Genes: 637971_._3_._peg_._2475

70. anteisoheptadecanoyl-CDPdiacylglycerol:sn-glycerol-3-phosphate 3-phosphatidyltransferase, EC 2.7.8.5
   Glycerol-3-phosphate + CDP-1,2-dianteisoheptadecanoylglycerol <=> CMP + Dianteisoheptadecanoylphosphatidylglycerophosphate  (cytosol)
   Genes: 637971_._3_._peg_._130

71. anteisoheptadecanoyl-Phosphatidylglycerophosphate phosphohydrolase, EC 3.1.3.27
   H2O + Dianteisoheptadecanoylphosphatidylglycerophosphate => Phosphate + H+ + Dianteisoheptadecanoylphosphatidylglycerol  (cytosol)

72. anteisoheptadecanoyl-cardiolipin synthase
   2 Dianteisoheptadecanoylphosphatidylglycerol => Glycerol + Anteisoheptadecanoylcardiolipin (B. subtilis)  (cytosol)

73. Glycerophosphodiester phosphodiesterase (Glycerophosphoglycerol), EC 3.1.4.46
   H2O + Glycerophosphoglycerol <=> H+ + Glycerol-3-phosphate + Glycerol  (cytosol)
   Genes: 637971_._3_._peg_._1315 or 637971_._3_._peg_._162 or 637971_._3_._peg_._2815 or 637971_._3_._peg_._786

74. isopentadecanoyl-CDPdiacylglycerol:sn-glycerol-3-phosphate 3-phosphatidyltransferase, EC 2.7.8.5
   Glycerol-3-phosphate + CDP-1,2-diisopentadecanoylglycerol <=> CMP + Diisopentadecanoylphosphatidylglycerophosphate  (cytosol)
   Genes: 637971_._3_._peg_._130

75. anteisopentadecanoyl-CDPdiacylglycerol:sn-glycerol-3-phosphate 3-phosphatidyltransferase, EC 2.7.8.5
   Glycerol-3-phosphate + CDP-1,2-dianteisopentadecanoylglycerol <=> CMP + Dianteisopentadecanoylphosphatidylglycerophosphate  (cytosol)
   Genes: 637971_._3_._peg_._130

76. Phosphatidylglycerol synthase (n-C16:0), EC 2.7.8.5
   Glycerol-3-phosphate + CDP-1,2-dihexadecanoylglycerol <=> CMP + Phosphatidylglycerophosphate dihexadecanoyl  (cytosol)
   Genes: 637971_._3_._peg_._130

77. Phosphatidylglycerol synthase (n-C18:1), EC 2.7.8.5
   Glycerol-3-phosphate + CDP-1,2-dioctadec-11-enoylglycerol <=> CMP + Phosphatidylglycerophosphate dioctadec-11-enoyl  (cytosol)
   Genes: 637971_._3_._peg_._130

78. isohexadecanoyl-CDPdiacylglycerol:sn-glycerol-3-phosphate 3-phosphatidyltransferase, EC 2.7.8.5
   Glycerol-3-phosphate + CDP-1,2-diisohexadecanoylglycerol <=> CMP + Diisohexadecanoylphosphatidylglycerophosphate  (cytosol)
   Genes: 637971_._3_._peg_._130

79. Phosphatidylglycerol synthase (n-C18:0), EC 2.7.8.5
   Glycerol-3-phosphate + CDP-1,2-dioctadecanoylglycerol <=> CMP + Phosphatidylglycerophosphate dioctadecanoyl  (cytosol)
   Genes: 637971_._3_._peg_._130

80. Phosphatidylglycerol synthase (n-C14:0), EC 2.7.8.5
   Glycerol-3-phosphate + CDP-1,2-ditetradecanoylglycerol <=> CMP + Phosphatidylglycerophosphate ditetradecanoyl  (cytosol)
   Genes: 637971_._3_._peg_._130

81. isoheptadecanoyl-CDPdiacylglycerol:sn-glycerol-3-phosphate 3-phosphatidyltransferase, EC 2.7.8.5
   Glycerol-3-phosphate + CDP-1,2-diisoheptadecanoylglycerol <=> CMP + Diisoheptadecanoylphosphatidylglycerophosphate  (cytosol)
   Genes: 637971_._3_._peg_._130

82. isoheptadecanoyl-Phosphatidylglycerophosphate phosphohydrolase, EC 3.1.3.27
   H2O + Diisoheptadecanoylphosphatidylglycerophosphate => Phosphate + H+ + Diisoheptadecanoylphosphatidylglycerol  (cytosol)

83. isoheptadecanoyl-cardiolipin synthase
   2 Diisoheptadecanoylphosphatidylglycerol => Glycerol + Isoheptadecanoylcardiolipin (B. subtilis)  (cytosol)

84. isotetradecanoyl-CDPdiacylglycerol:sn-glycerol-3-phosphate 3-phosphatidyltransferase, EC 2.7.8.5
   Glycerol-3-phosphate + CDP-1,2-diisotetradecanoylglycerol <=> CMP + Diisotetradecanoylphosphatidylglycerophosphate  (cytosol)
   Genes: 637971_._3_._peg_._130

85. Phosphatidylglycerol synthase (n-C12:0), EC 2.7.8.5
   Glycerol-3-phosphate + CDP-1,2-didodecanoylglycerol <=> CMP + Phosphatidylglycerophosphate didodecanoyl  (cytosol)
   Genes: 637971_._3_._peg_._130

86. Phosphatidylglycerol synthase (n-C16:1), EC 2.7.8.5
   Glycerol-3-phosphate + CDP-1,2-dihexadec-9-enoylglycerol <=> CMP + Phosphatidylglycerophosphate dihexadec-9-enoyl  (cytosol)
   Genes: 637971_._3_._peg_._130

87. isoheptadecanoyl-glycerol-3-phosphate O-acyltransferase, EC 2.3.1.15
   Glycerol-3-phosphate + fa11coa => CoA + 1-isoheptadecanoyl-sn-glycerol 3-phosphate  (cytosol)

88. isoheptadecanoyl-1-acylglycerol-3-phosphate O-acyltransferase, EC 2.3.1.51
   fa11coa + 1-isoheptadecanoyl-sn-glycerol 3-phosphate => CoA + H+ + 1,2-diisoheptadecanoyl-sn-glycerol 3-phosphate  (cytosol)

89. isoheptadecanoyl-Diacylglycerol kinase, EC 2.7.1.107
   ATP + 1,2-Diisoheptadecanoyl-sn-glycerol <=> ADP + 1,2-diisoheptadecanoyl-sn-glycerol 3-phosphate  (cytosol)
   Genes: 637971_._3_._peg_._2538

90. isoheptadecanoyl-phosphatidate cytidylyltransferase, EC 2.7.7.41
   CTP + 1,2-diisoheptadecanoyl-sn-glycerol 3-phosphate <=> PPi + H+ + CDP-1,2-diisoheptadecanoylglycerol  (cytosol)
   Genes: 637971_._3_._peg_._2475

91. isoheptadecanoyl-CDPdiacylglycerol-serine O-phosphatidyltransferase, EC 2.7.8.8
   L-Serine + CDP-1,2-diisoheptadecanoylglycerol => CMP + 2 H+ + Diisoheptadecanoylphosphatidylserine  (cytosol)

92. isoheptadecanoyl-phosphatidylserine decarboxylase, EC 4.1.1.65
   2 H+ + Diisoheptadecanoylphosphatidylserine => CO2 + Diisoheptadecanoylphosphatidylethanolamine  (cytosol)

93. Lysophospholipase L2 (2-acylglycerophosphotidate, n-C18:0), EC 3.1.1.5
   2 H+ + Glycerol-3-phosphate + ocdca => H2O + 2-octadecanoyl-sn-glycerol 3-phosphate  (cytosol)

94. Phospholipase A1 (phosphatidate, n-C18:0) (periplasm), EC 3.1.1.32
   H+ + ocdca + 2-octadecanoyl-sn-glycerol 3-phosphate => H2O + 1,2-dioctadecanoyl-sn-glycerol 3-phosphate  (cytosol)

95. CDP-diacylglycerol synthetase (n-C18:0), EC 2.7.7.41
   CTP + 1,2-dioctadecanoyl-sn-glycerol 3-phosphate <=> PPi + H+ + CDP-1,2-dioctadecanoylglycerol  (cytosol)
   Genes: 637971_._3_._peg_._2475

96. diacylglycerol kinase (n-C18:0), EC 2.7.1.107
   ATP + 1,2-Diacyl-sn-glycerol dioctadecanoyl <=> ADP + 1,2-dioctadecanoyl-sn-glycerol 3-phosphate  (cytosol)
   Genes: 637971_._3_._peg_._2538

97. anteisoheptadecanoyl-glycerol-3-phosphate O-acyltransferase, EC 2.3.1.15
   Glycerol-3-phosphate + fa12coa => CoA + 1-anteisoheptadecanoyl-sn-glycerol 3-phosphate  (cytosol)

98. anteisoheptadecanoyl-1-acylglycerol-3-phosphate O-acyltransferase, EC 2.3.1.51
   fa12coa + 1-anteisoheptadecanoyl-sn-glycerol 3-phosphate => CoA + H+ + 1,2-dianteisoheptadecanoyl-sn-glycerol 3-phosphate  (cytosol)

99. anteisoheptadecanoyl-CDPdiacylglycerol-serine O-phosphatidyltransferase, EC 2.7.8.8
   L-Serine + CDP-1,2-dianteisoheptadecanoylglycerol => CMP + 2 H+ + Dianteisoheptadecanoylphosphatidylserine  (cytosol)

100. anteisoheptadecanoyl-phosphatidylserine decarboxylase, EC 4.1.1.65
   2 H+ + Dianteisoheptadecanoylphosphatidylserine => CO2 + Dianteisoheptadecanoylphosphatidylethanolamine  (cytosol)

101. NADH dehydrogenase (menaquinone-8 & 0 protons), EC 1.6.5.3
   NADH + H+ + Menaquinone 8 => NAD + Menaquinol 8  (cytosol)
   Genes: 637971_._3_._peg_._1603

102. quinone reductase, EC 1.6.5.2, 1.6.5.3
   NADH + H+ + 2-Demethylmenaquinone 8 => NAD + 2-Demethylmenaquinol 8  (cytosol)
   Genes: 637971_._3_._peg_._1603

103. rxn02687, EC 1.1.1.379, 1.2.1.-
   NAD + (R)-Mandelate <=> NADH + H+ + Benzoylformate  (cytosol)
   Genes: 637971_._3_._peg_._54

104. ATP:sedoheptulose 1-phosphotransferase, EC 2.7.1.3
   ATP + Volemulose <=> ADP + Sedoheptulose 1-phosphate  (cytosol)
   Genes: 637971_._3_._peg_._1961

105. reduced-riboflavin:NAD+ oxidoreductase, EC 1.5.1.30, 1.5.1.41
   NADH + 2 H+ + Riboflavin <=> NAD + Reduced riboflavin  (cytosol)
   Genes: 637971_._3_._peg_._2798

106. 2-Acetolactate carboxy-lyase, EC 4.1.1.5
   H+ + ALCTT => CO2 + ACTN  (cytosol)
   Genes: 637971_._3_._peg_._467

107. NAD kinase (dTTP), EC 2.7.1.23
   NAD + TTP <=> NADP + H+ + dTDP  (cytosol)
   Genes: 637971_._3_._peg_._2325

108. methionyl aminopeptidase
   H2O + gly-pro-L => Glycine + L-Proline  (cytosol)
   Genes: (637971_._3_._peg_._1797 or 637971_._3_._peg_._631) or 637971_._3_._peg_._2802

109. lactate oxidation, EC 1.1.2.3
   L-Lactate + Ubiquinone-8 => Pyruvate + Ubiquinol-8  (cytosol)
   Genes: 637971_._3_._peg_._230 or 637971_._3_._peg_._2400 or 637971_._3_._peg_._433

110. 2-Acetolactate pyruvate-lyase (carboxylating), EC 2.2.1.6
   TPP + ALCTT <=> Pyruvate + 2-Hydroxyethyl-ThPP  (cytosol)
   Genes: 637971_._3_._peg_._468

111. isopentadecanoyl-Diacylglycerol kinase, EC 2.7.1.107
   ATP + 1,2-Diisopentadecanoyl-sn-glycerol <=> ADP + 1,2-diisopentadecanoyl-sn-glycerol 3-phosphate  (cytosol)
   Genes: 637971_._3_._peg_._2538

112. isopentadecanoyl-phosphatidate cytidylyltransferase, EC 2.7.7.41
   CTP + 1,2-diisopentadecanoyl-sn-glycerol 3-phosphate <=> PPi + H+ + CDP-1,2-diisopentadecanoylglycerol  (cytosol)
   Genes: 637971_._3_._peg_._2475

113. Biuret amidohydrolase, EC 3.5.1.84
   H2O + H+ + Biuret <=> CO2 + NH3 + Urea  (cytosol)
   Genes: 637971_._3_._peg_._1716 or 637971_._3_._peg_._2395

114. diacylglycerol kinase (n-C18:1), EC 2.7.1.107
   ATP + 1,2-Diacyl-sn-glycerol dioctadec-11-enoyl <=> ADP + 1,2-dioctadec-11-enoyl-sn-glycerol 3-phosphate  (cytosol)
   Genes: 637971_._3_._peg_._2538

115. CDP-diacylglycerol synthetase (n-C18:1), EC 2.7.7.41
   CTP + 1,2-dioctadec-11-enoyl-sn-glycerol 3-phosphate <=> PPi + H+ + CDP-1,2-dioctadec-11-enoylglycerol  (cytosol)
   Genes: 637971_._3_._peg_._2475

116. diacylglycerol kinase (n-C16:0), EC 2.7.1.107
   ATP + 1,2-Diacyl-sn-glycerol dihexadecanoyl <=> ADP + 1,2-dihexadecanoyl-sn-glycerol 3-phosphate  (cytosol)
   Genes: 637971_._3_._peg_._2538

117. CDP-diacylglycerol synthetase (n-C16:0), EC 2.7.7.41
   CTP + 1,2-dihexadecanoyl-sn-glycerol 3-phosphate <=> PPi + H+ + CDP-1,2-dihexadecanoylglycerol  (cytosol)
   Genes: 637971_._3_._peg_._2475

118. Undecaprenyl-diphospho-N-acetylmuramoyl-(N-acetylglucosamine)-, EC 6.3.1.2
   ATP + NH3 + Undecaprenyl-diphospho-N-acetylmuramoyl-(N-acetylglucosamine)-L-alanyl-D-glutamyl-L-lysyl-D-alanyl-D-alanine => ADP + Phosphate + H+ + Undecaprenyl-diphospho-N-acetylmuramoyl-(N-acetylglucosamine)-L-alanyl-D-glutaminyl-L-lysyl-D-alanyl-D-alanine  (cytosol)
   Genes: 637971_._3_._peg_._2811

119. guanylate kinase (GMP:dATP)
   H+ + dATP + GMP <=> GDP + dADP  (cytosol)
   Genes: 637971_._3_._peg_._2788

120. rxn03282, EC 1.1.1.1
   NAD + 5beta-Cholestane-3alpha,7alpha,26-triol <=> NADH + H+ + 3alpha,7alpha-Dihydroxy-5beta-cholestan-26-al  (cytosol)
   Genes: 637971_._3_._peg_._1 or 637971_._3_._peg_._1018 or 637971_._3_._peg_._1047 or 637971_._3_._peg_._1316 or 637971_._3_._peg_._2844 or 637971_._3_._peg_._642

121. Isomaltose 6-alpha-D-glucanohydrolase, EC 3.2.1.10
   H2O + Brachiose => 2 D-Glucose  (cytosol)
   Genes: 637971_._3_._peg_._1458 or 637971_._3_._peg_._890

122. RNA transcription
   => RNA transcription  (cytosol)
   Genes: 637971_._3_._peg_._1133 and 637971_._3_._peg_._1134 and 637971_._3_._peg_._1175 and 637971_._3_._peg_._2058 and 637971_._3_._peg_._2059 and 637971_._3_._peg_._2096 and 637971_._3_._peg_._2482 and 637971_._3_._peg_._2549 and 637971_._3_._peg_._2769

123. N-Methylhexanamide amidohydrolase, EC 3.5.1.39
   H2O + N-Methylhexanamide <=> Methanamine + Hexanoate  (cytosol)
   Genes: 637971_._3_._peg_._128

124. alpha-D-Hexose 1-phosphate 1,6-phosphomutase, EC 5.4.2.2
   alpha-D-Hexose 1-phosphate <=> alpha-D-Hexose 6-phosphate  (cytosol)
   Genes: 637971_._3_._peg_._1791 or 637971_._3_._peg_._2277

125. Acetyl-CoA:maltose O-acetyltransferase, EC 2.3.1.79
   Acetyl-CoA + Maltose => CoA + Acetyl-maltose  (cytosol)
   Genes: 637971_._3_._peg_._1787 or 637971_._3_._peg_._2009 or 637971_._3_._peg_._769

126. aminopeptidase, EC 3.4.13.18
   H2O + Ala-Leu => L-Alanine + L-Leucine  (cytosol)
   Genes: (637971_._3_._peg_._1797 or 637971_._3_._peg_._631) or 637971_._3_._peg_._2802

127. isotetradecanoyl-lipoteichoic acid synthesis (n=24), linked, unsubstituted, EC 2.7.8.12
   24 CDPglycerol + Diglucosyl-1,2 diisotetradecanoylglycerol <=> 24 CMP + 24 H+ + Isotetradecanoyllipoteichoic acid (n=24), linked, unsubstituted  (cytosol)
   Genes: 637971_._3_._peg_._2528

128. isotetradecanoyl-lipoteichoic acid synthesis (n=24), unlinked, D-alanine substituted
   24 ATP + 24 D-Alanine + Isotetradecanoyllipoteichoic acid (n=24), linked, unsubstituted => 24 PPi + 24 AMP + 48 H+ + Isotetradecanoyllipoteichoic acid (n=24), linked, D-alanine substituted  (cytosol)
   Genes: 637971_._3_._peg_._2497

129. isotetradecanoyl-lipoteichoic acid synthesis (n=24), linked, glucose substituted, EC 2.4.1.52
   24 UDP-glucose + Isotetradecanoyllipoteichoic acid (n=24), linked, unsubstituted <=> 24 UDP + Isotetradecanoyllipoteichoic acid (n=24), linked, glucose substituted  (cytosol)
   Genes: 637971_._3_._peg_._2328 or 637971_._3_._peg_._2329

130. 3',5'-Cyclic-nucleotide 5'-nucleotidohydrolase, EC 3.1.4.17
   H2O + 3',5'-Cyclic nucleotide <=> Nucleoside 5'-phosphate  (cytosol)
   Genes: 637971_._3_._peg_._727

131. Secondary_alcohol:NAD+ oxidoreductase, EC 1.1.1.1
   NAD + Secondary alcohol <=> NADH + H+ + Ketone  (cytosol)
   Genes: 637971_._3_._peg_._1 or 637971_._3_._peg_._1018 or 637971_._3_._peg_._1047 or 637971_._3_._peg_._1316 or 637971_._3_._peg_._2844 or 637971_._3_._peg_._642

132. Protein biosynthesis
   => Protein biosynthesis  (cytosol)
   Genes: (637971_._3_._peg_._1231 or 637971_._3_._peg_._532) and (637971_._3_._peg_._1574 or 637971_._3_._peg_._2054) and (637971_._3_._peg_._2823 or 637971_._3_._peg_._373) and 637971_._3_._peg_._115 and 637971_._3_._peg_._1151 and 637971_._3_._peg_._1162 and 637971_._3_._peg_._1164 and 637971_._3_._peg_._1238 and 637971_._3_._peg_._145 and 637971_._3_._peg_._153 and 637971_._3_._peg_._1657 and 637971_._3_._peg_._18 and 637971_._3_._peg_._19 and 637971_._3_._peg_._2066 and 637971_._3_._peg_._2067 and 637971_._3_._peg_._2070 and 637971_._3_._peg_._2071 and 637971_._3_._peg_._2072 and 637971_._3_._peg_._2073 and 637971_._3_._peg_._2074 and 637971_._3_._peg_._2075 and 637971_._3_._peg_._2076 and 637971_._3_._peg_._2077 and 637971_._3_._peg_._2078 and 637971_._3_._peg_._2079 and 637971_._3_._peg_._2080 and 637971_._3_._peg_._2081 and 637971_._3_._peg_._2082 and 637971_._3_._peg_._2083 and 637971_._3_._peg_._2084 and 637971_._3_._peg_._2085 and 637971_._3_._peg_._2086 and 637971_._3_._peg_._2087 and 637971_._3_._peg_._2088 and 637971_._3_._peg_._2089 and 637971_._3_._peg_._2093 and 637971_._3_._peg_._2094 and 637971_._3_._peg_._2095 and 637971_._3_._peg_._2097 and 637971_._3_._peg_._2102 and 637971_._3_._peg_._2103 and 637971_._3_._peg_._2178 and 637971_._3_._peg_._2179 and 637971_._3_._peg_._2180 and 637971_._3_._peg_._22 and 637971_._3_._peg_._2301 and 637971_._3_._peg_._2355 and 637971_._3_._peg_._2414 and 637971_._3_._peg_._2415 and 637971_._3_._peg_._2469 and 637971_._3_._peg_._2521 and 637971_._3_._peg_._2522 and 637971_._3_._peg_._2532 and 637971_._3_._peg_._2545 and 637971_._3_._peg_._2546 and 637971_._3_._peg_._2753 and 637971_._3_._peg_._2758 and 637971_._3_._peg_._2776 and 637971_._3_._peg_._2783 and 637971_._3_._peg_._2803 and 637971_._3_._peg_._2805 and 637971_._3_._peg_._2833 and 637971_._3_._peg_._2834 and 637971_._3_._peg_._368 and 637971_._3_._peg_._369 and 637971_._3_._peg_._378 and 637971_._3_._peg_._380 and 637971_._3_._peg_._425 and 637971_._3_._peg_._459 and 637971_._3_._peg_._50 and 637971_._3_._peg_._503 and 637971_._3_._peg_._511 and 637971_._3_._peg_._6 and 637971_._3_._peg_._646